beta-Alanine metabolism in Mus musculus
Subsystem of iMM1415 (pascalaldo/bigg_models_data), a genome-scale metabolic model of Mus musculus. It holds 11 reactions and 20 genes.

1. 3-hydroxyisobutyryl-CoA hydrolase (3HPCOAHYD), EC 3.1.2.4
   3-Hydroxypropionyl-CoA + H2O -> H+ + 3-Hydroxypropanoate + CoA  (cytosol)
   Genes: (Hibch) or (Hibch)

2. Aspartate 1-decarboxylase (ASP1DC), EC 4.1.1.11, 4.1.1.15
   L-Aspartate + H+ -> ala__B + CO2  (cytosol)
   Genes: (Gad1) or (Gad1)

3. Beta-Aminopropion aldehyde:NAD+ oxidoreductase (m) (BAMPPALDOXm)
   NAD+ + H2O + Beta-Aminopropion aldehyde -> NADH + ala__B + 2 H+  (mitochondrion)
   Genes: (Aldh4a1) or (Aldh2) or (Aldh4a1) or (Aldh1b1)

4. 3-Aminopropanoate:2-oxoglutarate aminotransferase (m) (APAT2rm), EC 2.6.1.19, 2.6.1.55
   2-Oxoglutarate + ala__B <-> Malonate semialdehyde + L-Glutamate  (mitochondrion)
   Genes: (Abat) or (Abat)

5. Nalpha-(beta-alanyl)-L-histidine hydrolase IR (NBAHH_ir)
   L-Carnosine + H2O -> L-Histidine + ala__B  (cytosol)
   Genes: Cndp1

6. 3-Hydroxypropionyl-CoA hydro-lyase, mitochondria (PRPNCOAHYDm), EC 4.2.1.116, 4.2.1.17
   H2O + Propenoyl-CoA -> 3-Hydroxypropionyl-CoA  (mitochondrion)
   Genes: (Echs1) or (Hadha) and (Hadhb) or (Auh)

7. Propenoyl-CoA hydrolase (x) (PRPNCOAHYDx), EC 4.2.1.116, 4.2.1.17
   H2O + Propenoyl-CoA -> 3-Hydroxypropionyl-CoA  (peroxisome)
   Genes: Ehhadh

8. Spermidine:(acceptor) oxidoreductase (SPMDOX)
   H2O + Spermidine + O2 -> 4-Aminobutanal + 1 3 Diaminopropane C3H12N2 + Hydrogen peroxide  (cytosol)

9. 1,3-Diaminopropane:oxygen oxidoreductase (deaminating) (13DAMPPOX)
   H2O + 1 3 Diaminopropane C3H12N2 + O2 -> Beta-Aminopropion aldehyde + Ammonium + Hydrogen peroxide  (cytosol)
   Genes: (Aoc3) or (Aoc1) or (Aoc2) or (Aoc2)

10. Beta-Aminopropion aldehyde NAD+ oxidoreductase (BAMPPALDOX)
   H2O + NAD+ + Beta-Aminopropion aldehyde -> NADH + 2 H+ + ala__B  (cytosol)
   Genes: (Aldh1a2) or (Aldh7a1) or (Aldh1a1) or (Aldh3a2) or (Aldh1a2) or (Aldh9a1) or (Aldh1a2)

11. Aminobutyraldehyde dehydrogenase (ABUTD), EC 1.2.1.-, 1.2.1.19, 1.2.1.3
   H2O + 4-Aminobutanal + NAD+ -> NADH + 2 H+ + 4-Aminobutanoate  (cytosol)
   Genes: Aldh9a1